GCA_000165735.1 (dienerlab/2026_strain_course): UDP-N-acetyl-alpha-D-mannosaminouronate biosynthesis
Organism: an organism or community that the file does not name
3 reactions and 1 gene.

1. UDP-N-acetyl-D-glucosamine 2-epimerase, EC 5.1.3.14
   H2O + UDP-N-acetylglucosamine → UDP + N-Acetyl-D-mannosamine  (cytosol)
   KEGG R00414; MetaNetX MNXR105025

2. UDP-N-acetyl-D-glucosamine 2-epimerase, EC 5.1.3.14
   UDP-N-acetylglucosamine ⇌ UDP-N-acetyl-D-mannosamine  (cytosol)
   Genes: GL538208_1_694
   MetaNetX MNXR105024

3. N-acetyl-D-mannosamine N-acetylmannosaminohydrolase, EC 5.1.3.14
   H2O + UDP-N-acetyl-D-mannosamine → UDP + N-Acetyl-D-mannosamine  (cytosol)
   Genes: GL538208_1_694
   MetaNetX MNXR107680